Casini2022 - Methanothermobacter thermautotrophicus Z-245 (zoey-rw/soil_microbe_GEMs): genome-scale metabolic model of Methanothermobacter thermautotrophicus
File iMTZ22IC_input.xml in the GitHub repository zoey-rw/soil_microbe_GEMs.
(iMTD22IC) This model is described in these articles: Casini, I., McCubbin, T., Esquivel-Elizondo, S., Luque, G.G., Evseeva, D., Fink, C., Beblawy, S., Youngblut, N.D., Aristilde, L., Huson, D., Drager, A., Ley, R., Marcellin, E., Angenent, L.T., Molitor, B. 2023. An integrated systems biology approach reveals differences in formate metabolism in the genus Methanothermobacter. Iscience, 26(10). Casini, I., McCubbin, T., Esquivel-Elizondo, S., Luque, G.G., Evseeva, D., Fink, C., Beblawy, S., Youngblut, N.D., Aristilde, L., Huson, D., Drager, A., Ley, R., Marcellin, E., Angenent, L.T., Molitor, B. 2022. An integrated systems-biology platform for power-to-gas technology. bioRxiv, 2022.12.30.522236. Methanogenesis allows methanogenic archaea (methanogens) to generate cellular energy for their growth while producing methane. Hydrogenotrophic methanogens thrive on carbon dioxide and molecular hydrogen as sole carbon and energy sources. Thermophilic and hydrogenotrophic Methanothermobacter spp. have been recognized as robust biocatalysts for a circular carbon economy and are now applied in power-to-gas technology. Here, we generated the first manually curated genome-scale metabolic reconstruction for three Methanothermobacter spp.. We investigated differences in growth performance of three wild-type strains and one genetically engineered strain in two independent chemostat bioreactor experiments, first, with molecular hydrogen and carbon dioxide, and second, with sodium formate. In 

The model has 619 reactions, 555 metabolites and 520 genes. Metabolites by compartment: cytosol 507, extracellular 48.

Subsystems (reactions, genes):
- Exchange and demand reactions: 46, 0
- Pyrimidine Biosynthesis: 42, 21
- Purine Biosynthesis: 28, 21
- Transport reaction: 23, 9
- Methanogenesis: Methanopterin: 22, 10
- Methanogenesis: B12 cofactor synthesis: 21, 18
- NAD/NADP biosynthesis: 21, 10
- Sugar Biosynthesis: 16, 12
- Methanogenesis: Ion transport systems: 13, 29
- Methanogenesis: Coenzyme B: 12, 4
- Gluconeogenesis: 11, 9
- Amino Acids (Histidine): 11, 10
- Pseudo reaction: 11, 0
- Methanogenesis: CO2 reduction to methane: 10, 38
- Riboflavin biosynthesis: 10, 8
- Amino Acids (Tryptophan): 10, 13
- Lipid Biosynthesis (Phospholipid): 10, 7
- Porphyrin and chlorophyll metabolism: 9, 8
- Methanogenesis: Coenzyme F420: 9, 8
- Small molecular reactions: 9, 7
- Lipid Biosynthesis (Tetraethers): 9, 0
- Methanogenesis: Methanofuran: 8, 6
- Amino Acids (Arginine): 8, 7
- Amino Acids (Phenylalanine, tyrosine and tryptophan), Chorismate biosynthesis II: 8, 7
- Purine Biosynthesis (Guanine): 8, 8
- Purine Biosynthesis (Adenine): 8, 9
- Isoprenoid Biosynthesis, Lipid Biosynthesis: 8, 6
- Biomass Reaction: 8, 0
- Amino Acids (Lysine): 7, 5
- Methionine Salvage Pathway, Amino Acids (Methionine, Homocysteine): 7, 5
- Thiamine Biosynthesis: 7, 5
- Citrate Cycle (TCA), Pyruvate Metabolism: 6, 15
- Amino Acids (Valine): 6, 10
- Amino Acids (Leucine): 6, 5
- Biotin biosynthesis: 6, 4
- Methanogenesis: H2 Activation: 5, 50
- Methanogenesis: Coenzyme M: 5, 7
- CoA Biosynthesis, phosphopantothenate biosynthesis III: 5, 3
- Pseudomurein biosynthesis: 5, 16
- PreQ0/PreQ1: 5, 7
- Methanogenesis: Molybdopterin biosynthesis: 4, 4
- Coenzyme F430 synthesis: 4, 5
- Methanogenesis: Coenzyme B, Lysine Biosynthesis: 4, 4
- F390: 4, 1
- CoA Biosynthesis: 4, 3
- Amino Acids (Isoleucine II): 4, 4
- Amino Acids (Isoleucine): 4, 7
- Amino Acids (Histidine), PPP (Ribulose Monophosphate): 4, 4
- Amino Acids (Threonine): 4, 3
- Amino Acids (Phenylalanine): 4, 6
- Amino Acids (Tyrosine): 4, 6
- Lipid Biosynthesis: 4, 4
- Lipid Biosynthesis (Glycolipid): 4, 0
- Sugar Biosynthesis (dTDP-L-rhamnose biosynthesis): 4, 5
- PPP: 3, 2
- Amino Acids (Isoleucine IV): 3, 4
- Amino Acids (Serine): 3, 3
- Amino Acids (Cysteine): 3, 3
- Small molecular reactions (sulfur): 3, 2
- Oxidative stress response, F420 dependent Oxidoreductase: 3, 5
- Mevalonate Biosynthesis, Lipid Biosynthesis: 3, 3
- Methanogenesis: Transport reaction: 3, 0
- Methanogenesis: ADP phosphorylation via the Na+-motive force: 2, 11
- Methanogenesis: Molybdenum cofactor biosynthesis: 2, 6
- Citrate Cycle (TCA): 2, 6
- Pyruvate Metabolism, Citrate Cycle (TCA): 2, 3
- Gluconeogenesis, PPP: 2, 2
- Amino Acids (Lysine, Homoserine): 2, 2
- Biomass (other): 2, 2
- Amino Acids (Proline): 2, 2
- Amino Acids (Homoserine, Threonine): 2, 2
- Amino Acids (Homoserine): 2, 2
- Amino Acids (Phenylalanine, tyrosine and tryptophan), 3-dehydroquinate biosynthesis II: 2, 1
- Amino Acids (Glutamate): 2, 7
- Purine Biosynthesis (Salvage): 2, 2
- Purine Biosynthesis, Pyruvate Metabolism: 2, 0
- Oxidative stress response: 2, 2
- Glycerol-1-Phosphate Biosynthesis, Lipid Biosynthesis: 2, 1
- Carotenoid Biosynthesis: 2, 1
- Methanogenesis: NiFe center synthesis, Arginine Biosynthesis, Pyrimidine Biosynthesis: 1, 2
- Methanogenesis: FeS-centers of hydrogenases, Fmd, Fwd, Hdr and ferredoxins synthesis: 1, 1
- Acetyl-CoA pathway: 1, 1
- Formate: 1, 2
- Gluconeogenesis, 3-dehydroquinate biosynthesis II: 1, 1
- Amino Acids (Asparagine, Glutamine): 1, 2
- Amino Acids (Asparagine): 1, 1
- Amino Acids (Glutamine): 1, 1
- Amino Acids (Glycine): 1, 1
- Amino Acids decomposition: 1, 1
- Amino Acids (Methionine, Homocysteine): 1, 2
- Amino Acids (Methionine): 1, 1
- Methanogenesis: Methanopterin (precursor): 1, 1
- Amino Acids (Phenylalanine, Tyrosine): 1, 1
- Amino Acids (Alanine): 1, 1
- Oxidative stress response; Small molecular reactions: 1, 1
- Formaldehyde degradation: 1, 1
- Purine Biosynthesis (Xanthosine): 1, 1
- Glycerol-3-Phosphate Biosynthesis, Lipid Biosynthesis: 1, 1
- myo-inositol 1-phosphate biosynthesis, Lipid Biosynthesis: 1, 1
- Lipid Biosynthesis (Glycolipid), Pseudo reaction: 1, 0
- Vitamin B6: 1, 2
- Small-Molecule Reaction, NAD/NADP biosynthesis: 1, 0
- Nitrogen fixation: 1, 2
- Disconnected: 1, 1
- Methanogenesis: Formate: 1, 2

Biomass reaction protein synthesis biomass rxn (Z-245): 0.8182 L-Alanine + 0.4712 L-Arginine + 0.4394 L-Aspartate + 0.417 L-Asparagine + 0.1431 L-Cysteine + 0.5363 L-Glutamate + 0.3979 L-Glutamine + 0.8988 Glycine + 0.192 L-Histidine, glyoxaline-5-alanine + 0.5372 L-Isoleucine, 2-Amino-3-methylvaleric acid + 0.8065 L-Leucine + 0.5829 L-Lysine, 2,6-Diaminohexanoic acid + 0.2426 L-Methionine + 0.3391 L-Phenylalanine + 0.3685 L-Proline + 0.4517 L-Serine + 0.4574 L-Threonine + 0.0842 L-Tryptophan + 0.2674 L-Tyrosine + 0.6883 L-Valine + 39.5203 ATP + 39.5203 water => Protein (biomass rxn) + 39.5203 ADP + 39.5203 Phosphate + 39.5203 Intracellular proton, H+_c

Biomass reaction dna synthesis biomass rxn (Z-245): 0.8211 dATP, 2'-Deoxyadenosine 5'-triphosphate, Deoxyadenosine 5'-triphosphate, Deoxyadenosine triphosphate + 0.8211 dTTP, Deoxythymidine triphosphate, Deoxythymidine 5'-triphosphate, TTP + 0.8036 dGTP, 2'-Deoxyguanosine 5'-triphosphate, Deoxyguanosine 5'-triphosphate, Deoxyguanosine triphosphate + 0.8036 dCTP, Deoxycytidine 5'-triphosphate, Deoxycytidine triphosphate, 2'-Deoxycytidine 5'-triphosphate + 4.4355 ATP + 4.4355 water => 4.4355 ADP + 4.4355 Phosphate + 4.4355 Intracellular proton, H+_c + 3.2494 Diphosphate + DNA (biomass rxn)